Model Exported from COBRA Toolbox (emilpaulitz/PCM): lipid remodeling, cold stress (part 2 of 3)
Organism: an organism or community that the file does not name
305 reactions and 2 genes.

reaction | equation | compartment | EC | gene rule | PMID
PES_pg149_EXP_2: phytyl ester synthase | [FA0705] CoA 18:3(9Z,12Z,15Z) [Linolenoyl-CoA] [chloroplastMembrane] + [GL0201] DG(18:1(9Z)_18:2(9Z,12Z)) [chloroplastMembrane] + 0.461497 prot_G00740 [chloroplast] => CoA [chloroplast] + [GL0301] TG(18:1(9Z)_18:2(9Z,12Z)_18:3(9Z,12Z,15Z)) [plastoglobuli] | several | 2.3.1.- | ATws_4_3G35650 | -
PES_pg14_EXP_1: phytyl ester synthase | [FA0706] 16:0-acp [Hexadecanoyl-[acyl-carrier-protein]] [chloroplast] + [GL0201] DG(18:3(9Z,12Z,15Z)/16:2(7Z,10Z)), prokaryotic [chloroplastMembrane] + 0.459252 prot_G00216 [chloroplast] => holo-[acyl-carrier-protein] [chloroplast] + [GL0301] TG(16:0_16:2(7Z,10Z)_18:3(9Z,12Z,15Z)) [plastoglobuli] | several | 2.3.1.- | ATws_4_1G50340 | -
PES_pg14_EXP_2: phytyl ester synthase | [FA0706] 16:0-acp [Hexadecanoyl-[acyl-carrier-protein]] [chloroplast] + [GL0201] DG(18:3(9Z,12Z,15Z)/16:2(7Z,10Z)), prokaryotic [chloroplastMembrane] + 0.461497 prot_G00740 [chloroplast] => holo-[acyl-carrier-protein] [chloroplast] + [GL0301] TG(16:0_16:2(7Z,10Z)_18:3(9Z,12Z,15Z)) [plastoglobuli] | several | 2.3.1.- | ATws_4_3G35650 | -
PES_pg150_EXP_1: phytyl ester synthase | [FA0705] CoA 18:3(9Z,12Z,15Z) [Linolenoyl-CoA] [chloroplastMembrane] + [GL0201] DG(18:2(9Z,12Z)/18:2(9Z,12Z)) [chloroplastMembrane] + 0.459252 prot_G00216 [chloroplast] => CoA [chloroplast] + [GL0301] TG(18:2(9Z,12Z)_18:2(9Z,12Z)_18:3(9Z,12Z,15Z)) [plastoglobuli] | several | 2.3.1.- | ATws_4_1G50340 | -
PES_pg150_EXP_2: phytyl ester synthase | [FA0705] CoA 18:3(9Z,12Z,15Z) [Linolenoyl-CoA] [chloroplastMembrane] + [GL0201] DG(18:2(9Z,12Z)/18:2(9Z,12Z)) [chloroplastMembrane] + 0.461497 prot_G00740 [chloroplast] => CoA [chloroplast] + [GL0301] TG(18:2(9Z,12Z)_18:2(9Z,12Z)_18:3(9Z,12Z,15Z)) [plastoglobuli] | several | 2.3.1.- | ATws_4_3G35650 | -
PES_pg151_EXP_1: phytyl ester synthase | [FA0705] CoA 18:3(9Z,12Z,15Z) [Linolenoyl-CoA] [chloroplastMembrane] + [GL0201] DG(18:2(9Z,12Z)_18:3(9Z,12Z,15Z)) [chloroplastMembrane] + 0.459252 prot_G00216 [chloroplast] => CoA [chloroplast] + [GL0301] TG(18:2(9Z,12Z)_18:3(9Z,12Z,15Z)_18:3(9Z,12Z,15Z)) [plastoglobuli] | several | 2.3.1.- | ATws_4_1G50340 | -
PES_pg151_EXP_2: phytyl ester synthase | [FA0705] CoA 18:3(9Z,12Z,15Z) [Linolenoyl-CoA] [chloroplastMembrane] + [GL0201] DG(18:2(9Z,12Z)_18:3(9Z,12Z,15Z)) [chloroplastMembrane] + 0.461497 prot_G00740 [chloroplast] => CoA [chloroplast] + [GL0301] TG(18:2(9Z,12Z)_18:3(9Z,12Z,15Z)_18:3(9Z,12Z,15Z)) [plastoglobuli] | several | 2.3.1.- | ATws_4_3G35650 | -
PES_pg15_EXP_1: phytyl ester synthase | [FA0706] 16:0-acp [Hexadecanoyl-[acyl-carrier-protein]] [chloroplast] + [GL0201] DG(18:3(9Z,12Z,15Z)/16:3(7Z,10Z,13Z)), prokaryotic [chloroplastMembrane] + 0.459252 prot_G00216 [chloroplast] => holo-[acyl-carrier-protein] [chloroplast] + [GL0301] TG(16:0_16:3(7Z,10Z,13Z)_18:3(9Z,12Z,15Z)) [plastoglobuli] | several | 2.3.1.- | ATws_4_1G50340 | -
PES_pg15_EXP_2: phytyl ester synthase | [FA0706] 16:0-acp [Hexadecanoyl-[acyl-carrier-protein]] [chloroplast] + [GL0201] DG(18:3(9Z,12Z,15Z)/16:3(7Z,10Z,13Z)), prokaryotic [chloroplastMembrane] + 0.461497 prot_G00740 [chloroplast] => holo-[acyl-carrier-protein] [chloroplast] + [GL0301] TG(16:0_16:3(7Z,10Z,13Z)_18:3(9Z,12Z,15Z)) [plastoglobuli] | several | 2.3.1.- | ATws_4_3G35650 | -
PES_pg16_EXP_1: phytyl ester synthase | [FA0706] 16:0-acp [Hexadecanoyl-[acyl-carrier-protein]] [chloroplast] + [GL0201] DG(18:1(9Z)_18:2(9Z,12Z)) [chloroplastMembrane] + 0.459252 prot_G00216 [chloroplast] => holo-[acyl-carrier-protein] [chloroplast] + [GL0301] TG(16:0_18:1(9Z)_18:2(9Z,12Z)) [plastoglobuli] | several | 2.3.1.- | ATws_4_1G50340 | -
PES_pg16_EXP_2: phytyl ester synthase | [FA0706] 16:0-acp [Hexadecanoyl-[acyl-carrier-protein]] [chloroplast] + [GL0201] DG(18:1(9Z)_18:2(9Z,12Z)) [chloroplastMembrane] + 0.461497 prot_G00740 [chloroplast] => holo-[acyl-carrier-protein] [chloroplast] + [GL0301] TG(16:0_18:1(9Z)_18:2(9Z,12Z)) [plastoglobuli] | several | 2.3.1.- | ATws_4_3G35650 | -
PES_pg17_EXP_1: phytyl ester synthase | [FA0706] 16:0-acp [Hexadecanoyl-[acyl-carrier-protein]] [chloroplast] + [GL0201] DG(18:2(9Z,12Z)/18:2(9Z,12Z)) [chloroplastMembrane] + 0.459252 prot_G00216 [chloroplast] => holo-[acyl-carrier-protein] [chloroplast] + [GL0301] TG(18:2(9Z,12Z)/18:2(9Z,12Z)/16:0) [plastoglobuli] | several | 2.3.1.- | ATws_4_1G50340 | -
PES_pg17_EXP_2: phytyl ester synthase | [FA0706] 16:0-acp [Hexadecanoyl-[acyl-carrier-protein]] [chloroplast] + [GL0201] DG(18:2(9Z,12Z)/18:2(9Z,12Z)) [chloroplastMembrane] + 0.461497 prot_G00740 [chloroplast] => holo-[acyl-carrier-protein] [chloroplast] + [GL0301] TG(18:2(9Z,12Z)/18:2(9Z,12Z)/16:0) [plastoglobuli] | several | 2.3.1.- | ATws_4_3G35650 | -
PES_pg18_EXP_1: phytyl ester synthase | [FA0706] 16:0-acp [Hexadecanoyl-[acyl-carrier-protein]] [chloroplast] + [GL0201] DG(18:2(9Z,12Z)_18:3(9Z,12Z,15Z)) [chloroplastMembrane] + 0.459252 prot_G00216 [chloroplast] => holo-[acyl-carrier-protein] [chloroplast] + [GL0301] TG(16:0_18:2(9Z,12Z)_18:3(9Z,12Z,15Z)) [plastoglobuli] | several | 2.3.1.- | ATws_4_1G50340 | -
PES_pg18_EXP_2: phytyl ester synthase | [FA0706] 16:0-acp [Hexadecanoyl-[acyl-carrier-protein]] [chloroplast] + [GL0201] DG(18:2(9Z,12Z)_18:3(9Z,12Z,15Z)) [chloroplastMembrane] + 0.461497 prot_G00740 [chloroplast] => holo-[acyl-carrier-protein] [chloroplast] + [GL0301] TG(16:0_18:2(9Z,12Z)_18:3(9Z,12Z,15Z)) [plastoglobuli] | several | 2.3.1.- | ATws_4_3G35650 | -
PES_pg1_EXP_1: phytyl ester synthase | [FA0706] 16:0-acp [Hexadecanoyl-[acyl-carrier-protein]] [chloroplast] + [GL0201] DG(16:0/16:0) [chloroplastMembrane] + 0.459252 prot_G00216 [chloroplast] => holo-[acyl-carrier-protein] [chloroplast] + [GL0301] TG(16:0/16:0/16:0) [plastoglobuli] | several | 2.3.1.- | ATws_4_1G50340 | -
PES_pg1_EXP_2: phytyl ester synthase | [FA0706] 16:0-acp [Hexadecanoyl-[acyl-carrier-protein]] [chloroplast] + [GL0201] DG(16:0/16:0) [chloroplastMembrane] + 0.461497 prot_G00740 [chloroplast] => holo-[acyl-carrier-protein] [chloroplast] + [GL0301] TG(16:0/16:0/16:0) [plastoglobuli] | several | 2.3.1.- | ATws_4_3G35650 | -
PES_pg20_EXP_1: phytyl ester synthase | [FA0705] CoA 16:1(7Z) [cis-hexadec-7-enoyl-CoA] [chloroplastMembrane] + [GL0201] DG(16:0/16:0) [chloroplastMembrane] + 0.459252 prot_G00216 [chloroplast] => CoA [chloroplast] + [GL0301] TG(16:0_16:0_16:1(7Z)) [plastoglobuli] | several | 2.3.1.- | ATws_4_1G50340 | -
PES_pg20_EXP_2: phytyl ester synthase | [FA0705] CoA 16:1(7Z) [cis-hexadec-7-enoyl-CoA] [chloroplastMembrane] + [GL0201] DG(16:0/16:0) [chloroplastMembrane] + 0.461497 prot_G00740 [chloroplast] => CoA [chloroplast] + [GL0301] TG(16:0_16:0_16:1(7Z)) [plastoglobuli] | several | 2.3.1.- | ATws_4_3G35650 | -
PES_pg21_EXP_1: phytyl ester synthase | [FA0705] CoA 16:1(7Z) [cis-hexadec-7-enoyl-CoA] [chloroplastMembrane] + [GL0201] DG(16:1(7Z)_16:0) [chloroplastMembrane] + 0.459252 prot_G00216 [chloroplast] => CoA [chloroplast] + [GL0301] TG(16:0_16:1(7Z)_16:1(7Z)) [plastoglobuli] | several | 2.3.1.- | ATws_4_1G50340 | -
PES_pg21_EXP_2: phytyl ester synthase | [FA0705] CoA 16:1(7Z) [cis-hexadec-7-enoyl-CoA] [chloroplastMembrane] + [GL0201] DG(16:1(7Z)_16:0) [chloroplastMembrane] + 0.461497 prot_G00740 [chloroplast] => CoA [chloroplast] + [GL0301] TG(16:0_16:1(7Z)_16:1(7Z)) [plastoglobuli] | several | 2.3.1.- | ATws_4_3G35650 | -
PES_pg22_EXP_1: phytyl ester synthase | [FA0705] CoA 16:1(7Z) [cis-hexadec-7-enoyl-CoA] [chloroplastMembrane] + [GL0201] DG(16:1(7Z)/16:1(7Z)) [chloroplastMembrane] + 0.459252 prot_G00216 [chloroplast] => CoA [chloroplast] + [GL0301] TG(16:1(7Z)/16:1(7Z)/16:1(7Z)) [plastoglobuli] | several | 2.3.1.- | ATws_4_1G50340 | -
PES_pg22_EXP_2: phytyl ester synthase | [FA0705] CoA 16:1(7Z) [cis-hexadec-7-enoyl-CoA] [chloroplastMembrane] + [GL0201] DG(16:1(7Z)/16:1(7Z)) [chloroplastMembrane] + 0.461497 prot_G00740 [chloroplast] => CoA [chloroplast] + [GL0301] TG(16:1(7Z)/16:1(7Z)/16:1(7Z)) [plastoglobuli] | several | 2.3.1.- | ATws_4_3G35650 | -
PES_pg23_EXP_1: phytyl ester synthase | [FA0705] CoA 16:1(7Z) [cis-hexadec-7-enoyl-CoA] [chloroplastMembrane] + [GL0201] DG(16:1(7Z)_16:2(7Z,10Z)) [chloroplastMembrane] + 0.459252 prot_G00216 [chloroplast] => CoA [chloroplast] + [GL0301] TG(16:1(7Z)_16:1(7Z)_16:2(7Z,10Z)) [plastoglobuli] | several | 2.3.1.- | ATws_4_1G50340 | -
PES_pg23_EXP_2: phytyl ester synthase | [FA0705] CoA 16:1(7Z) [cis-hexadec-7-enoyl-CoA] [chloroplastMembrane] + [GL0201] DG(16:1(7Z)_16:2(7Z,10Z)) [chloroplastMembrane] + 0.461497 prot_G00740 [chloroplast] => CoA [chloroplast] + [GL0301] TG(16:1(7Z)_16:1(7Z)_16:2(7Z,10Z)) [plastoglobuli] | several | 2.3.1.- | ATws_4_3G35650 | -
PES_pg24_EXP_1: phytyl ester synthase | [FA0705] CoA 16:1(7Z) [cis-hexadec-7-enoyl-CoA] [chloroplastMembrane] + [GL0201] DG(16:2(7Z,10Z)/16:2(7Z,10Z)) [chloroplastMembrane] + 0.459252 prot_G00216 [chloroplast] => CoA [chloroplast] + [GL0301] TG(16:1(7Z)_16:2(7Z,10Z)_16:2(7Z,10Z)) [plastoglobuli] | several | 2.3.1.- | ATws_4_1G50340 | -
PES_pg24_EXP_2: phytyl ester synthase | [FA0705] CoA 16:1(7Z) [cis-hexadec-7-enoyl-CoA] [chloroplastMembrane] + [GL0201] DG(16:2(7Z,10Z)/16:2(7Z,10Z)) [chloroplastMembrane] + 0.461497 prot_G00740 [chloroplast] => CoA [chloroplast] + [GL0301] TG(16:1(7Z)_16:2(7Z,10Z)_16:2(7Z,10Z)) [plastoglobuli] | several | 2.3.1.- | ATws_4_3G35650 | -
PES_pg25_EXP_1: phytyl ester synthase | [FA0705] CoA 16:1(7Z) [cis-hexadec-7-enoyl-CoA] [chloroplastMembrane] + [GL0201] DG(16:2(7Z,10Z)/16:3(7Z,10Z,13Z)) [chloroplastMembrane] + 0.459252 prot_G00216 [chloroplast] => CoA [chloroplast] + [GL0301] TG(16:1(7Z)_16:2(7Z,10Z)_16:3(7Z,10Z,13Z)) [plastoglobuli] | several | 2.3.1.- | ATws_4_1G50340 | -
PES_pg25_EXP_2: phytyl ester synthase | [FA0705] CoA 16:1(7Z) [cis-hexadec-7-enoyl-CoA] [chloroplastMembrane] + [GL0201] DG(16:2(7Z,10Z)/16:3(7Z,10Z,13Z)) [chloroplastMembrane] + 0.461497 prot_G00740 [chloroplast] => CoA [chloroplast] + [GL0301] TG(16:1(7Z)_16:2(7Z,10Z)_16:3(7Z,10Z,13Z)) [plastoglobuli] | several | 2.3.1.- | ATws_4_3G35650 | -
PES_pg26_EXP_1: phytyl ester synthase | [FA0705] CoA 16:1(7Z) [cis-hexadec-7-enoyl-CoA] [chloroplastMembrane] + [GL0201] DG(18:1(9Z)/16:0), prokaryotic [chloroplastMembrane] + 0.459252 prot_G00216 [chloroplast] => CoA [chloroplast] + [GL0301] TG(16:0_16:1(7Z)_18:1(9Z)) [plastoglobuli] | several | 2.3.1.- | ATws_4_1G50340 | -
PES_pg26_EXP_2: phytyl ester synthase | [FA0705] CoA 16:1(7Z) [cis-hexadec-7-enoyl-CoA] [chloroplastMembrane] + [GL0201] DG(18:1(9Z)/16:0), prokaryotic [chloroplastMembrane] + 0.461497 prot_G00740 [chloroplast] => CoA [chloroplast] + [GL0301] TG(16:0_16:1(7Z)_18:1(9Z)) [plastoglobuli] | several | 2.3.1.- | ATws_4_3G35650 | -
PES_pg27_EXP_1: phytyl ester synthase | [FA0705] CoA 16:1(7Z) [cis-hexadec-7-enoyl-CoA] [chloroplastMembrane] + [GL0201] DG(18:1(9Z)/16:1(7Z)), prokaryotic [chloroplastMembrane] + 0.459252 prot_G00216 [chloroplast] => CoA [chloroplast] + [GL0301] TG(16:1(7Z)_16:1(7Z)_18:1(9Z)) [plastoglobuli] | several | 2.3.1.- | ATws_4_1G50340 | -
PES_pg27_EXP_2: phytyl ester synthase | [FA0705] CoA 16:1(7Z) [cis-hexadec-7-enoyl-CoA] [chloroplastMembrane] + [GL0201] DG(18:1(9Z)/16:1(7Z)), prokaryotic [chloroplastMembrane] + 0.461497 prot_G00740 [chloroplast] => CoA [chloroplast] + [GL0301] TG(16:1(7Z)_16:1(7Z)_18:1(9Z)) [plastoglobuli] | several | 2.3.1.- | ATws_4_3G35650 | -
PES_pg28_EXP_1: phytyl ester synthase | [FA0705] CoA 16:1(7Z) [cis-hexadec-7-enoyl-CoA] [chloroplastMembrane] + [GL0201] DG(16:0/18:3(9Z,12Z,15Z)), eukaryotic [chloroplastMembrane] + 0.459252 prot_G00216 [chloroplast] => CoA [chloroplast] + [GL0301] TG(16:0_16:1(7Z)_18:3(9Z,12Z,15Z)) [plastoglobuli] | several | 2.3.1.- | ATws_4_1G50340 | -
PES_pg28_EXP_2: phytyl ester synthase | [FA0705] CoA 16:1(7Z) [cis-hexadec-7-enoyl-CoA] [chloroplastMembrane] + [GL0201] DG(16:0/18:3(9Z,12Z,15Z)), eukaryotic [chloroplastMembrane] + 0.461497 prot_G00740 [chloroplast] => CoA [chloroplast] + [GL0301] TG(16:0_16:1(7Z)_18:3(9Z,12Z,15Z)) [plastoglobuli] | several | 2.3.1.- | ATws_4_3G35650 | -
PES_pg29_EXP_1: phytyl ester synthase | [FA0705] CoA 16:1(7Z) [cis-hexadec-7-enoyl-CoA] [chloroplastMembrane] + [GL0201] DG(18:1(9Z)/16:2(7Z,10Z)), prokaryotic [chloroplastMembrane] + 0.459252 prot_G00216 [chloroplast] => CoA [chloroplast] + [GL0301] TG(16:1(7Z)_16:2(7Z,10Z)_18:1(9Z)) [plastoglobuli] | several | 2.3.1.- | ATws_4_1G50340 | -
PES_pg29_EXP_2: phytyl ester synthase | [FA0705] CoA 16:1(7Z) [cis-hexadec-7-enoyl-CoA] [chloroplastMembrane] + [GL0201] DG(18:1(9Z)/16:2(7Z,10Z)), prokaryotic [chloroplastMembrane] + 0.461497 prot_G00740 [chloroplast] => CoA [chloroplast] + [GL0301] TG(16:1(7Z)_16:2(7Z,10Z)_18:1(9Z)) [plastoglobuli] | several | 2.3.1.- | ATws_4_3G35650 | -
PES_pg2_EXP_1: phytyl ester synthase | [FA0706] 16:0-acp [Hexadecanoyl-[acyl-carrier-protein]] [chloroplast] + [GL0201] DG(16:1(7Z)_16:0) [chloroplastMembrane] + 0.459252 prot_G00216 [chloroplast] => holo-[acyl-carrier-protein] [chloroplast] + [GL0301] TG(16:0_16:0_16:1(7Z)) [plastoglobuli] | several | 2.3.1.- | ATws_4_1G50340 | -
PES_pg2_EXP_2: phytyl ester synthase | [FA0706] 16:0-acp [Hexadecanoyl-[acyl-carrier-protein]] [chloroplast] + [GL0201] DG(16:1(7Z)_16:0) [chloroplastMembrane] + 0.461497 prot_G00740 [chloroplast] => holo-[acyl-carrier-protein] [chloroplast] + [GL0301] TG(16:0_16:0_16:1(7Z)) [plastoglobuli] | several | 2.3.1.- | ATws_4_3G35650 | -
PES_pg30_EXP_1: phytyl ester synthase | [FA0705] CoA 16:1(7Z) [cis-hexadec-7-enoyl-CoA] [chloroplastMembrane] + [GL0201] DG(18:2(9Z,12Z)/16:1(7Z)), prokaryotic [chloroplastMembrane] + 0.459252 prot_G00216 [chloroplast] => CoA [chloroplast] + [GL0301] TG(16:1(7Z)_16:1(7Z)_18:2(9Z,12Z)) [plastoglobuli] | several | 2.3.1.- | ATws_4_1G50340 | -
PES_pg30_EXP_2: phytyl ester synthase | [FA0705] CoA 16:1(7Z) [cis-hexadec-7-enoyl-CoA] [chloroplastMembrane] + [GL0201] DG(18:2(9Z,12Z)/16:1(7Z)), prokaryotic [chloroplastMembrane] + 0.461497 prot_G00740 [chloroplast] => CoA [chloroplast] + [GL0301] TG(16:1(7Z)_16:1(7Z)_18:2(9Z,12Z)) [plastoglobuli] | several | 2.3.1.- | ATws_4_3G35650 | -
PES_pg31_EXP_1: phytyl ester synthase | [FA0705] CoA 16:1(7Z) [cis-hexadec-7-enoyl-CoA] [chloroplastMembrane] + [GL0201] DG(18:2(9Z,12Z)/16:2(7Z,10Z)), prokaryotic [chloroplastMembrane] + 0.459252 prot_G00216 [chloroplast] => CoA [chloroplast] + [GL0301] TG(16:1(7Z)_16:2(7Z,10Z)_18:2(9Z,12Z)) [plastoglobuli] | several | 2.3.1.- | ATws_4_1G50340 | -
PES_pg31_EXP_2: phytyl ester synthase | [FA0705] CoA 16:1(7Z) [cis-hexadec-7-enoyl-CoA] [chloroplastMembrane] + [GL0201] DG(18:2(9Z,12Z)/16:2(7Z,10Z)), prokaryotic [chloroplastMembrane] + 0.461497 prot_G00740 [chloroplast] => CoA [chloroplast] + [GL0301] TG(16:1(7Z)_16:2(7Z,10Z)_18:2(9Z,12Z)) [plastoglobuli] | several | 2.3.1.- | ATws_4_3G35650 | -
PES_pg32_EXP_1: phytyl ester synthase | [FA0705] CoA 16:1(7Z) [cis-hexadec-7-enoyl-CoA] [chloroplastMembrane] + [GL0201] DG(18:2(9Z,12Z)/16:3(7Z,10Z,13Z)), prokaryotic [chloroplastMembrane] + 0.459252 prot_G00216 [chloroplast] => CoA [chloroplast] + [GL0301] TG(16:1(7Z)_16:3(7Z,10Z,13Z)_18:2(9Z,12Z)) [plastoglobuli] | several | 2.3.1.- | ATws_4_1G50340 | -
PES_pg32_EXP_2: phytyl ester synthase | [FA0705] CoA 16:1(7Z) [cis-hexadec-7-enoyl-CoA] [chloroplastMembrane] + [GL0201] DG(18:2(9Z,12Z)/16:3(7Z,10Z,13Z)), prokaryotic [chloroplastMembrane] + 0.461497 prot_G00740 [chloroplast] => CoA [chloroplast] + [GL0301] TG(16:1(7Z)_16:3(7Z,10Z,13Z)_18:2(9Z,12Z)) [plastoglobuli] | several | 2.3.1.- | ATws_4_3G35650 | -
PES_pg33_EXP_1: phytyl ester synthase | [FA0705] CoA 16:1(7Z) [cis-hexadec-7-enoyl-CoA] [chloroplastMembrane] + [GL0201] DG(18:3(9Z,12Z,15Z)/16:2(7Z,10Z)), prokaryotic [chloroplastMembrane] + 0.459252 prot_G00216 [chloroplast] => CoA [chloroplast] + [GL0301] TG(16:1(7Z)_16:2(7Z,10Z)_18:3(9Z,12Z,15Z)) [plastoglobuli] | several | 2.3.1.- | ATws_4_1G50340 | -
PES_pg33_EXP_2: phytyl ester synthase | [FA0705] CoA 16:1(7Z) [cis-hexadec-7-enoyl-CoA] [chloroplastMembrane] + [GL0201] DG(18:3(9Z,12Z,15Z)/16:2(7Z,10Z)), prokaryotic [chloroplastMembrane] + 0.461497 prot_G00740 [chloroplast] => CoA [chloroplast] + [GL0301] TG(16:1(7Z)_16:2(7Z,10Z)_18:3(9Z,12Z,15Z)) [plastoglobuli] | several | 2.3.1.- | ATws_4_3G35650 | -
PES_pg34_EXP_1: phytyl ester synthase | [FA0705] CoA 16:1(7Z) [cis-hexadec-7-enoyl-CoA] [chloroplastMembrane] + [GL0201] DG(18:3(9Z,12Z,15Z)/16:3(7Z,10Z,13Z)), prokaryotic [chloroplastMembrane] + 0.459252 prot_G00216 [chloroplast] => CoA [chloroplast] + [GL0301] TG(18:3(9Z,12Z,15Z)/16:3(7Z,10Z,13Z)/16:1(7Z)) [plastoglobuli] | several | 2.3.1.- | ATws_4_1G50340 | -
PES_pg34_EXP_2: phytyl ester synthase | [FA0705] CoA 16:1(7Z) [cis-hexadec-7-enoyl-CoA] [chloroplastMembrane] + [GL0201] DG(18:3(9Z,12Z,15Z)/16:3(7Z,10Z,13Z)), prokaryotic [chloroplastMembrane] + 0.461497 prot_G00740 [chloroplast] => CoA [chloroplast] + [GL0301] TG(18:3(9Z,12Z,15Z)/16:3(7Z,10Z,13Z)/16:1(7Z)) [plastoglobuli] | several | 2.3.1.- | ATws_4_3G35650 | -
PES_pg35_EXP_1: phytyl ester synthase | [FA0705] CoA 16:1(7Z) [cis-hexadec-7-enoyl-CoA] [chloroplastMembrane] + [GL0201] DG(18:1(9Z)_18:2(9Z,12Z)) [chloroplastMembrane] + 0.459252 prot_G00216 [chloroplast] => CoA [chloroplast] + [GL0301] TG(16:1(7Z)_18:1(9Z)_18:2(9Z,12Z)) [plastoglobuli] | several | 2.3.1.- | ATws_4_1G50340 | -
PES_pg35_EXP_2: phytyl ester synthase | [FA0705] CoA 16:1(7Z) [cis-hexadec-7-enoyl-CoA] [chloroplastMembrane] + [GL0201] DG(18:1(9Z)_18:2(9Z,12Z)) [chloroplastMembrane] + 0.461497 prot_G00740 [chloroplast] => CoA [chloroplast] + [GL0301] TG(16:1(7Z)_18:1(9Z)_18:2(9Z,12Z)) [plastoglobuli] | several | 2.3.1.- | ATws_4_3G35650 | -
PES_pg36_EXP_1: phytyl ester synthase | [FA0705] CoA 16:1(7Z) [cis-hexadec-7-enoyl-CoA] [chloroplastMembrane] + [GL0201] DG(18:2(9Z,12Z)/18:2(9Z,12Z)) [chloroplastMembrane] + 0.459252 prot_G00216 [chloroplast] => CoA [chloroplast] + [GL0301] TG(16:1(7Z)_18:2(9Z,12Z)_18:2(9Z,12Z)) [plastoglobuli] | several | 2.3.1.- | ATws_4_1G50340 | -
PES_pg36_EXP_2: phytyl ester synthase | [FA0705] CoA 16:1(7Z) [cis-hexadec-7-enoyl-CoA] [chloroplastMembrane] + [GL0201] DG(18:2(9Z,12Z)/18:2(9Z,12Z)) [chloroplastMembrane] + 0.461497 prot_G00740 [chloroplast] => CoA [chloroplast] + [GL0301] TG(16:1(7Z)_18:2(9Z,12Z)_18:2(9Z,12Z)) [plastoglobuli] | several | 2.3.1.- | ATws_4_3G35650 | -
PES_pg37_EXP_1: phytyl ester synthase | [FA0705] CoA 16:1(7Z) [cis-hexadec-7-enoyl-CoA] [chloroplastMembrane] + [GL0201] DG(18:2(9Z,12Z)_18:3(9Z,12Z,15Z)) [chloroplastMembrane] + 0.459252 prot_G00216 [chloroplast] => CoA [chloroplast] + [GL0301] TG(16:1(7Z)_18:2(9Z,12Z)_18:3(9Z,12Z,15Z)) [plastoglobuli] | several | 2.3.1.- | ATws_4_1G50340 | -
PES_pg37_EXP_2: phytyl ester synthase | [FA0705] CoA 16:1(7Z) [cis-hexadec-7-enoyl-CoA] [chloroplastMembrane] + [GL0201] DG(18:2(9Z,12Z)_18:3(9Z,12Z,15Z)) [chloroplastMembrane] + 0.461497 prot_G00740 [chloroplast] => CoA [chloroplast] + [GL0301] TG(16:1(7Z)_18:2(9Z,12Z)_18:3(9Z,12Z,15Z)) [plastoglobuli] | several | 2.3.1.- | ATws_4_3G35650 | -
PES_pg39_EXP_1: phytyl ester synthase | [FA0705] CoA 16:2(7Z,10Z) [(7Z,10Z)-Hexadecadienoyl-CoA] [chloroplastMembrane] + [GL0201] DG(16:0/16:0) [chloroplastMembrane] + 0.459252 prot_G00216 [chloroplast] => CoA [chloroplast] + [GL0301] TG(16:0/16:0/16:2(7Z,10Z)) [plastoglobuli] | several | 2.3.1.- | ATws_4_1G50340 | -
PES_pg39_EXP_2: phytyl ester synthase | [FA0705] CoA 16:2(7Z,10Z) [(7Z,10Z)-Hexadecadienoyl-CoA] [chloroplastMembrane] + [GL0201] DG(16:0/16:0) [chloroplastMembrane] + 0.461497 prot_G00740 [chloroplast] => CoA [chloroplast] + [GL0301] TG(16:0/16:0/16:2(7Z,10Z)) [plastoglobuli] | several | 2.3.1.- | ATws_4_3G35650 | -
PES_pg3_EXP_1: phytyl ester synthase | [FA0706] 16:0-acp [Hexadecanoyl-[acyl-carrier-protein]] [chloroplast] + [GL0201] DG(16:1(7Z)/16:1(7Z)) [chloroplastMembrane] + 0.459252 prot_G00216 [chloroplast] => holo-[acyl-carrier-protein] [chloroplast] + [GL0301] TG(16:0_16:1(7Z)_16:1(7Z)) [plastoglobuli] | several | 2.3.1.- | ATws_4_1G50340 | -
PES_pg3_EXP_2: phytyl ester synthase | [FA0706] 16:0-acp [Hexadecanoyl-[acyl-carrier-protein]] [chloroplast] + [GL0201] DG(16:1(7Z)/16:1(7Z)) [chloroplastMembrane] + 0.461497 prot_G00740 [chloroplast] => holo-[acyl-carrier-protein] [chloroplast] + [GL0301] TG(16:0_16:1(7Z)_16:1(7Z)) [plastoglobuli] | several | 2.3.1.- | ATws_4_3G35650 | -
PES_pg40_EXP_1: phytyl ester synthase | [FA0705] CoA 16:2(7Z,10Z) [(7Z,10Z)-Hexadecadienoyl-CoA] [chloroplastMembrane] + [GL0201] DG(16:1(7Z)_16:0) [chloroplastMembrane] + 0.459252 prot_G00216 [chloroplast] => CoA [chloroplast] + [GL0301] TG(16:0_16:1(7Z)_16:2(7Z,10Z)) [plastoglobuli] | several | 2.3.1.- | ATws_4_1G50340 | -
PES_pg40_EXP_2: phytyl ester synthase | [FA0705] CoA 16:2(7Z,10Z) [(7Z,10Z)-Hexadecadienoyl-CoA] [chloroplastMembrane] + [GL0201] DG(16:1(7Z)_16:0) [chloroplastMembrane] + 0.461497 prot_G00740 [chloroplast] => CoA [chloroplast] + [GL0301] TG(16:0_16:1(7Z)_16:2(7Z,10Z)) [plastoglobuli] | several | 2.3.1.- | ATws_4_3G35650 | -
PES_pg41_EXP_1: phytyl ester synthase | [FA0705] CoA 16:2(7Z,10Z) [(7Z,10Z)-Hexadecadienoyl-CoA] [chloroplastMembrane] + [GL0201] DG(16:1(7Z)/16:1(7Z)) [chloroplastMembrane] + 0.459252 prot_G00216 [chloroplast] => CoA [chloroplast] + [GL0301] TG(16:1(7Z)_16:1(7Z)_16:2(7Z,10Z)) [plastoglobuli] | several | 2.3.1.- | ATws_4_1G50340 | -
PES_pg41_EXP_2: phytyl ester synthase | [FA0705] CoA 16:2(7Z,10Z) [(7Z,10Z)-Hexadecadienoyl-CoA] [chloroplastMembrane] + [GL0201] DG(16:1(7Z)/16:1(7Z)) [chloroplastMembrane] + 0.461497 prot_G00740 [chloroplast] => CoA [chloroplast] + [GL0301] TG(16:1(7Z)_16:1(7Z)_16:2(7Z,10Z)) [plastoglobuli] | several | 2.3.1.- | ATws_4_3G35650 | -
PES_pg42_EXP_1: phytyl ester synthase | [FA0705] CoA 16:2(7Z,10Z) [(7Z,10Z)-Hexadecadienoyl-CoA] [chloroplastMembrane] + [GL0201] DG(16:1(7Z)_16:2(7Z,10Z)) [chloroplastMembrane] + 0.459252 prot_G00216 [chloroplast] => CoA [chloroplast] + [GL0301] TG(16:1(7Z)_16:2(7Z,10Z)_16:2(7Z,10Z)) [plastoglobuli] | several | 2.3.1.- | ATws_4_1G50340 | -
PES_pg42_EXP_2: phytyl ester synthase | [FA0705] CoA 16:2(7Z,10Z) [(7Z,10Z)-Hexadecadienoyl-CoA] [chloroplastMembrane] + [GL0201] DG(16:1(7Z)_16:2(7Z,10Z)) [chloroplastMembrane] + 0.461497 prot_G00740 [chloroplast] => CoA [chloroplast] + [GL0301] TG(16:1(7Z)_16:2(7Z,10Z)_16:2(7Z,10Z)) [plastoglobuli] | several | 2.3.1.- | ATws_4_3G35650 | -
PES_pg43_EXP_1: phytyl ester synthase | [FA0705] CoA 16:2(7Z,10Z) [(7Z,10Z)-Hexadecadienoyl-CoA] [chloroplastMembrane] + [GL0201] DG(16:2(7Z,10Z)/16:2(7Z,10Z)) [chloroplastMembrane] + 0.459252 prot_G00216 [chloroplast] => CoA [chloroplast] + [GL0301] TG(16:2(7Z,10Z)/16:2(7Z,10Z)/16:2(7Z,10Z)) [plastoglobuli] | several | 2.3.1.- | ATws_4_1G50340 | -
PES_pg43_EXP_2: phytyl ester synthase | [FA0705] CoA 16:2(7Z,10Z) [(7Z,10Z)-Hexadecadienoyl-CoA] [chloroplastMembrane] + [GL0201] DG(16:2(7Z,10Z)/16:2(7Z,10Z)) [chloroplastMembrane] + 0.461497 prot_G00740 [chloroplast] => CoA [chloroplast] + [GL0301] TG(16:2(7Z,10Z)/16:2(7Z,10Z)/16:2(7Z,10Z)) [plastoglobuli] | several | 2.3.1.- | ATws_4_3G35650 | -
PES_pg44_EXP_1: phytyl ester synthase | [FA0705] CoA 16:2(7Z,10Z) [(7Z,10Z)-Hexadecadienoyl-CoA] [chloroplastMembrane] + [GL0201] DG(16:2(7Z,10Z)/16:3(7Z,10Z,13Z)) [chloroplastMembrane] + 0.459252 prot_G00216 [chloroplast] => CoA [chloroplast] + [GL0301] TG(16:2(7Z,10Z)_16:2(7Z,10Z)_16:3(7Z,10Z,13Z)) [plastoglobuli] | several | 2.3.1.- | ATws_4_1G50340 | -
PES_pg44_EXP_2: phytyl ester synthase | [FA0705] CoA 16:2(7Z,10Z) [(7Z,10Z)-Hexadecadienoyl-CoA] [chloroplastMembrane] + [GL0201] DG(16:2(7Z,10Z)/16:3(7Z,10Z,13Z)) [chloroplastMembrane] + 0.461497 prot_G00740 [chloroplast] => CoA [chloroplast] + [GL0301] TG(16:2(7Z,10Z)_16:2(7Z,10Z)_16:3(7Z,10Z,13Z)) [plastoglobuli] | several | 2.3.1.- | ATws_4_3G35650 | -
PES_pg45_EXP_1: phytyl ester synthase | [FA0705] CoA 16:2(7Z,10Z) [(7Z,10Z)-Hexadecadienoyl-CoA] [chloroplastMembrane] + [GL0201] DG(18:1(9Z)/16:0), prokaryotic [chloroplastMembrane] + 0.459252 prot_G00216 [chloroplast] => CoA [chloroplast] + [GL0301] TG(16:0_16:2(7Z,10Z)_18:1(9Z)) [plastoglobuli] | several | 2.3.1.- | ATws_4_1G50340 | -
PES_pg45_EXP_2: phytyl ester synthase | [FA0705] CoA 16:2(7Z,10Z) [(7Z,10Z)-Hexadecadienoyl-CoA] [chloroplastMembrane] + [GL0201] DG(18:1(9Z)/16:0), prokaryotic [chloroplastMembrane] + 0.461497 prot_G00740 [chloroplast] => CoA [chloroplast] + [GL0301] TG(16:0_16:2(7Z,10Z)_18:1(9Z)) [plastoglobuli] | several | 2.3.1.- | ATws_4_3G35650 | -
PES_pg46_EXP_1: phytyl ester synthase | [FA0705] CoA 16:2(7Z,10Z) [(7Z,10Z)-Hexadecadienoyl-CoA] [chloroplastMembrane] + [GL0201] DG(18:1(9Z)/16:1(7Z)), prokaryotic [chloroplastMembrane] + 0.459252 prot_G00216 [chloroplast] => CoA [chloroplast] + [GL0301] TG(16:1(7Z)_16:2(7Z,10Z)_18:1(9Z)) [plastoglobuli] | several | 2.3.1.- | ATws_4_1G50340 | -
PES_pg46_EXP_2: phytyl ester synthase | [FA0705] CoA 16:2(7Z,10Z) [(7Z,10Z)-Hexadecadienoyl-CoA] [chloroplastMembrane] + [GL0201] DG(18:1(9Z)/16:1(7Z)), prokaryotic [chloroplastMembrane] + 0.461497 prot_G00740 [chloroplast] => CoA [chloroplast] + [GL0301] TG(16:1(7Z)_16:2(7Z,10Z)_18:1(9Z)) [plastoglobuli] | several | 2.3.1.- | ATws_4_3G35650 | -
PES_pg47_EXP_1: phytyl ester synthase | [FA0705] CoA 16:2(7Z,10Z) [(7Z,10Z)-Hexadecadienoyl-CoA] [chloroplastMembrane] + [GL0201] DG(16:0/18:3(9Z,12Z,15Z)), eukaryotic [chloroplastMembrane] + 0.459252 prot_G00216 [chloroplast] => CoA [chloroplast] + [GL0301] TG(16:0_16:2(7Z,10Z)_18:3(9Z,12Z,15Z)) [plastoglobuli] | several | 2.3.1.- | ATws_4_1G50340 | -
PES_pg47_EXP_2: phytyl ester synthase | [FA0705] CoA 16:2(7Z,10Z) [(7Z,10Z)-Hexadecadienoyl-CoA] [chloroplastMembrane] + [GL0201] DG(16:0/18:3(9Z,12Z,15Z)), eukaryotic [chloroplastMembrane] + 0.461497 prot_G00740 [chloroplast] => CoA [chloroplast] + [GL0301] TG(16:0_16:2(7Z,10Z)_18:3(9Z,12Z,15Z)) [plastoglobuli] | several | 2.3.1.- | ATws_4_3G35650 | -
PES_pg48_EXP_1: phytyl ester synthase | [FA0705] CoA 16:2(7Z,10Z) [(7Z,10Z)-Hexadecadienoyl-CoA] [chloroplastMembrane] + [GL0201] DG(18:1(9Z)/16:2(7Z,10Z)), prokaryotic [chloroplastMembrane] + 0.459252 prot_G00216 [chloroplast] => CoA [chloroplast] + [GL0301] TG(16:2(7Z,10Z)_16:2(7Z,10Z)_18:1(9Z)) [plastoglobuli] | several | 2.3.1.- | ATws_4_1G50340 | -
PES_pg48_EXP_2: phytyl ester synthase | [FA0705] CoA 16:2(7Z,10Z) [(7Z,10Z)-Hexadecadienoyl-CoA] [chloroplastMembrane] + [GL0201] DG(18:1(9Z)/16:2(7Z,10Z)), prokaryotic [chloroplastMembrane] + 0.461497 prot_G00740 [chloroplast] => CoA [chloroplast] + [GL0301] TG(16:2(7Z,10Z)_16:2(7Z,10Z)_18:1(9Z)) [plastoglobuli] | several | 2.3.1.- | ATws_4_3G35650 | -
PES_pg49_EXP_1: phytyl ester synthase | [FA0705] CoA 16:2(7Z,10Z) [(7Z,10Z)-Hexadecadienoyl-CoA] [chloroplastMembrane] + [GL0201] DG(18:2(9Z,12Z)/16:1(7Z)), prokaryotic [chloroplastMembrane] + 0.459252 prot_G00216 [chloroplast] => CoA [chloroplast] + [GL0301] TG(16:1(7Z)_16:2(7Z,10Z)_18:2(9Z,12Z)) [plastoglobuli] | several | 2.3.1.- | ATws_4_1G50340 | -
PES_pg49_EXP_2: phytyl ester synthase | [FA0705] CoA 16:2(7Z,10Z) [(7Z,10Z)-Hexadecadienoyl-CoA] [chloroplastMembrane] + [GL0201] DG(18:2(9Z,12Z)/16:1(7Z)), prokaryotic [chloroplastMembrane] + 0.461497 prot_G00740 [chloroplast] => CoA [chloroplast] + [GL0301] TG(16:1(7Z)_16:2(7Z,10Z)_18:2(9Z,12Z)) [plastoglobuli] | several | 2.3.1.- | ATws_4_3G35650 | -
PES_pg4_EXP_1: phytyl ester synthase | [FA0706] 16:0-acp [Hexadecanoyl-[acyl-carrier-protein]] [chloroplast] + [GL0201] DG(16:1(7Z)_16:2(7Z,10Z)) [chloroplastMembrane] + 0.459252 prot_G00216 [chloroplast] => holo-[acyl-carrier-protein] [chloroplast] + [GL0301] TG(16:0_16:1(7Z)_16:2(7Z,10Z)) [plastoglobuli] | several | 2.3.1.- | ATws_4_1G50340 | -
PES_pg4_EXP_2: phytyl ester synthase | [FA0706] 16:0-acp [Hexadecanoyl-[acyl-carrier-protein]] [chloroplast] + [GL0201] DG(16:1(7Z)_16:2(7Z,10Z)) [chloroplastMembrane] + 0.461497 prot_G00740 [chloroplast] => holo-[acyl-carrier-protein] [chloroplast] + [GL0301] TG(16:0_16:1(7Z)_16:2(7Z,10Z)) [plastoglobuli] | several | 2.3.1.- | ATws_4_3G35650 | -
PES_pg50_EXP_1: phytyl ester synthase | [FA0705] CoA 16:2(7Z,10Z) [(7Z,10Z)-Hexadecadienoyl-CoA] [chloroplastMembrane] + [GL0201] DG(18:2(9Z,12Z)/16:2(7Z,10Z)), prokaryotic [chloroplastMembrane] + 0.459252 prot_G00216 [chloroplast] => CoA [chloroplast] + [GL0301] TG(16:2(7Z,10Z)_16:2(7Z,10Z)_18:2(9Z,12Z)) [plastoglobuli] | several | 2.3.1.- | ATws_4_1G50340 | -
PES_pg50_EXP_2: phytyl ester synthase | [FA0705] CoA 16:2(7Z,10Z) [(7Z,10Z)-Hexadecadienoyl-CoA] [chloroplastMembrane] + [GL0201] DG(18:2(9Z,12Z)/16:2(7Z,10Z)), prokaryotic [chloroplastMembrane] + 0.461497 prot_G00740 [chloroplast] => CoA [chloroplast] + [GL0301] TG(16:2(7Z,10Z)_16:2(7Z,10Z)_18:2(9Z,12Z)) [plastoglobuli] | several | 2.3.1.- | ATws_4_3G35650 | -
PES_pg51_EXP_1: phytyl ester synthase | [FA0705] CoA 16:2(7Z,10Z) [(7Z,10Z)-Hexadecadienoyl-CoA] [chloroplastMembrane] + [GL0201] DG(18:2(9Z,12Z)/16:3(7Z,10Z,13Z)), prokaryotic [chloroplastMembrane] + 0.459252 prot_G00216 [chloroplast] => CoA [chloroplast] + [GL0301] TG(16:2(7Z,10Z)_16:3(7Z,10Z,13Z)_18:2(9Z,12Z)) [plastoglobuli] | several | 2.3.1.- | ATws_4_1G50340 | -
PES_pg51_EXP_2: phytyl ester synthase | [FA0705] CoA 16:2(7Z,10Z) [(7Z,10Z)-Hexadecadienoyl-CoA] [chloroplastMembrane] + [GL0201] DG(18:2(9Z,12Z)/16:3(7Z,10Z,13Z)), prokaryotic [chloroplastMembrane] + 0.461497 prot_G00740 [chloroplast] => CoA [chloroplast] + [GL0301] TG(16:2(7Z,10Z)_16:3(7Z,10Z,13Z)_18:2(9Z,12Z)) [plastoglobuli] | several | 2.3.1.- | ATws_4_3G35650 | -
PES_pg52_EXP_1: phytyl ester synthase | [FA0705] CoA 16:2(7Z,10Z) [(7Z,10Z)-Hexadecadienoyl-CoA] [chloroplastMembrane] + [GL0201] DG(18:3(9Z,12Z,15Z)/16:2(7Z,10Z)), prokaryotic [chloroplastMembrane] + 0.459252 prot_G00216 [chloroplast] => CoA [chloroplast] + [GL0301] TG(16:2(7Z,10Z)_16:2(7Z,10Z)_18:3(9Z,12Z,15Z)) [plastoglobuli] | several | 2.3.1.- | ATws_4_1G50340 | -
PES_pg52_EXP_2: phytyl ester synthase | [FA0705] CoA 16:2(7Z,10Z) [(7Z,10Z)-Hexadecadienoyl-CoA] [chloroplastMembrane] + [GL0201] DG(18:3(9Z,12Z,15Z)/16:2(7Z,10Z)), prokaryotic [chloroplastMembrane] + 0.461497 prot_G00740 [chloroplast] => CoA [chloroplast] + [GL0301] TG(16:2(7Z,10Z)_16:2(7Z,10Z)_18:3(9Z,12Z,15Z)) [plastoglobuli] | several | 2.3.1.- | ATws_4_3G35650 | -
PES_pg53_EXP_1: phytyl ester synthase | [FA0705] CoA 16:2(7Z,10Z) [(7Z,10Z)-Hexadecadienoyl-CoA] [chloroplastMembrane] + [GL0201] DG(18:3(9Z,12Z,15Z)/16:3(7Z,10Z,13Z)), prokaryotic [chloroplastMembrane] + 0.459252 prot_G00216 [chloroplast] => CoA [chloroplast] + [GL0301] TG(16:2(7Z,10Z)_16:3(7Z,10Z,13Z)_18:3(9Z,12Z,15Z)) [plastoglobuli] | several | 2.3.1.- | ATws_4_1G50340 | -
PES_pg53_EXP_2: phytyl ester synthase | [FA0705] CoA 16:2(7Z,10Z) [(7Z,10Z)-Hexadecadienoyl-CoA] [chloroplastMembrane] + [GL0201] DG(18:3(9Z,12Z,15Z)/16:3(7Z,10Z,13Z)), prokaryotic [chloroplastMembrane] + 0.461497 prot_G00740 [chloroplast] => CoA [chloroplast] + [GL0301] TG(16:2(7Z,10Z)_16:3(7Z,10Z,13Z)_18:3(9Z,12Z,15Z)) [plastoglobuli] | several | 2.3.1.- | ATws_4_3G35650 | -
PES_pg54_EXP_1: phytyl ester synthase | [FA0705] CoA 16:2(7Z,10Z) [(7Z,10Z)-Hexadecadienoyl-CoA] [chloroplastMembrane] + [GL0201] DG(18:1(9Z)_18:2(9Z,12Z)) [chloroplastMembrane] + 0.459252 prot_G00216 [chloroplast] => CoA [chloroplast] + [GL0301] TG(16:2(7Z,10Z)_18:1(9Z)_18:2(9Z,12Z)) [plastoglobuli] | several | 2.3.1.- | ATws_4_1G50340 | -
PES_pg54_EXP_2: phytyl ester synthase | [FA0705] CoA 16:2(7Z,10Z) [(7Z,10Z)-Hexadecadienoyl-CoA] [chloroplastMembrane] + [GL0201] DG(18:1(9Z)_18:2(9Z,12Z)) [chloroplastMembrane] + 0.461497 prot_G00740 [chloroplast] => CoA [chloroplast] + [GL0301] TG(16:2(7Z,10Z)_18:1(9Z)_18:2(9Z,12Z)) [plastoglobuli] | several | 2.3.1.- | ATws_4_3G35650 | -
PES_pg55_EXP_1: phytyl ester synthase | [FA0705] CoA 16:2(7Z,10Z) [(7Z,10Z)-Hexadecadienoyl-CoA] [chloroplastMembrane] + [GL0201] DG(18:2(9Z,12Z)/18:2(9Z,12Z)) [chloroplastMembrane] + 0.459252 prot_G00216 [chloroplast] => CoA [chloroplast] + [GL0301] TG(16:2(7Z,10Z)_18:2(9Z,12Z)_18:2(9Z,12Z)) [plastoglobuli] | several | 2.3.1.- | ATws_4_1G50340 | -
PES_pg55_EXP_2: phytyl ester synthase | [FA0705] CoA 16:2(7Z,10Z) [(7Z,10Z)-Hexadecadienoyl-CoA] [chloroplastMembrane] + [GL0201] DG(18:2(9Z,12Z)/18:2(9Z,12Z)) [chloroplastMembrane] + 0.461497 prot_G00740 [chloroplast] => CoA [chloroplast] + [GL0301] TG(16:2(7Z,10Z)_18:2(9Z,12Z)_18:2(9Z,12Z)) [plastoglobuli] | several | 2.3.1.- | ATws_4_3G35650 | -
PES_pg56_EXP_1: phytyl ester synthase | [FA0705] CoA 16:2(7Z,10Z) [(7Z,10Z)-Hexadecadienoyl-CoA] [chloroplastMembrane] + [GL0201] DG(18:2(9Z,12Z)_18:3(9Z,12Z,15Z)) [chloroplastMembrane] + 0.459252 prot_G00216 [chloroplast] => CoA [chloroplast] + [GL0301] TG(16:2(7Z,10Z)_18:2(9Z,12Z)_18:3(9Z,12Z,15Z)) [plastoglobuli] | several | 2.3.1.- | ATws_4_1G50340 | -
PES_pg56_EXP_2: phytyl ester synthase | [FA0705] CoA 16:2(7Z,10Z) [(7Z,10Z)-Hexadecadienoyl-CoA] [chloroplastMembrane] + [GL0201] DG(18:2(9Z,12Z)_18:3(9Z,12Z,15Z)) [chloroplastMembrane] + 0.461497 prot_G00740 [chloroplast] => CoA [chloroplast] + [GL0301] TG(16:2(7Z,10Z)_18:2(9Z,12Z)_18:3(9Z,12Z,15Z)) [plastoglobuli] | several | 2.3.1.- | ATws_4_3G35650 | -
PES_pg58_EXP_1: phytyl ester synthase | [FA0705] CoA 16:3(7Z,10Z,13Z) [(7Z,10Z,13Z)-Hexadecatrienoyl-CoA] [chloroplastMembrane] + [GL0201] DG(16:0/16:0) [chloroplastMembrane] + 0.459252 prot_G00216 [chloroplast] => CoA [chloroplast] + [GL0301] TG(16:0/16:0/16:3(7Z,10Z,13Z)) [plastoglobuli] | several | 2.3.1.- | ATws_4_1G50340 | -
PES_pg58_EXP_2: phytyl ester synthase | [FA0705] CoA 16:3(7Z,10Z,13Z) [(7Z,10Z,13Z)-Hexadecatrienoyl-CoA] [chloroplastMembrane] + [GL0201] DG(16:0/16:0) [chloroplastMembrane] + 0.461497 prot_G00740 [chloroplast] => CoA [chloroplast] + [GL0301] TG(16:0/16:0/16:3(7Z,10Z,13Z)) [plastoglobuli] | several | 2.3.1.- | ATws_4_3G35650 | -
PES_pg59_EXP_1: phytyl ester synthase | [FA0705] CoA 16:3(7Z,10Z,13Z) [(7Z,10Z,13Z)-Hexadecatrienoyl-CoA] [chloroplastMembrane] + [GL0201] DG(16:1(7Z)_16:0) [chloroplastMembrane] + 0.459252 prot_G00216 [chloroplast] => CoA [chloroplast] + [GL0301] TG(16:1(7Z)/16:0/16:3(7Z,10Z,13Z)) [plastoglobuli] | several | 2.3.1.- | ATws_4_1G50340 | -
PES_pg59_EXP_2: phytyl ester synthase | [FA0705] CoA 16:3(7Z,10Z,13Z) [(7Z,10Z,13Z)-Hexadecatrienoyl-CoA] [chloroplastMembrane] + [GL0201] DG(16:1(7Z)_16:0) [chloroplastMembrane] + 0.461497 prot_G00740 [chloroplast] => CoA [chloroplast] + [GL0301] TG(16:1(7Z)/16:0/16:3(7Z,10Z,13Z)) [plastoglobuli] | several | 2.3.1.- | ATws_4_3G35650 | -
PES_pg5_EXP_1: phytyl ester synthase | [FA0706] 16:0-acp [Hexadecanoyl-[acyl-carrier-protein]] [chloroplast] + [GL0201] DG(16:2(7Z,10Z)/16:2(7Z,10Z)) [chloroplastMembrane] + 0.459252 prot_G00216 [chloroplast] => holo-[acyl-carrier-protein] [chloroplast] + [GL0301] TG(16:2(7Z,10Z)/16:2(7Z,10Z)/16:0) [plastoglobuli] | several | 2.3.1.- | ATws_4_1G50340 | -
PES_pg5_EXP_2: phytyl ester synthase | [FA0706] 16:0-acp [Hexadecanoyl-[acyl-carrier-protein]] [chloroplast] + [GL0201] DG(16:2(7Z,10Z)/16:2(7Z,10Z)) [chloroplastMembrane] + 0.461497 prot_G00740 [chloroplast] => holo-[acyl-carrier-protein] [chloroplast] + [GL0301] TG(16:2(7Z,10Z)/16:2(7Z,10Z)/16:0) [plastoglobuli] | several | 2.3.1.- | ATws_4_3G35650 | -
PES_pg60_EXP_1: phytyl ester synthase | [FA0705] CoA 16:3(7Z,10Z,13Z) [(7Z,10Z,13Z)-Hexadecatrienoyl-CoA] [chloroplastMembrane] + [GL0201] DG(16:1(7Z)/16:1(7Z)) [chloroplastMembrane] + 0.459252 prot_G00216 [chloroplast] => CoA [chloroplast] + [GL0301] TG(16:1(7Z)/16:1(7Z)/16:3(7Z,10Z,13Z)) [plastoglobuli] | several | 2.3.1.- | ATws_4_1G50340 | -
PES_pg60_EXP_2: phytyl ester synthase | [FA0705] CoA 16:3(7Z,10Z,13Z) [(7Z,10Z,13Z)-Hexadecatrienoyl-CoA] [chloroplastMembrane] + [GL0201] DG(16:1(7Z)/16:1(7Z)) [chloroplastMembrane] + 0.461497 prot_G00740 [chloroplast] => CoA [chloroplast] + [GL0301] TG(16:1(7Z)/16:1(7Z)/16:3(7Z,10Z,13Z)) [plastoglobuli] | several | 2.3.1.- | ATws_4_3G35650 | -
PES_pg61_EXP_1: phytyl ester synthase | [FA0705] CoA 16:3(7Z,10Z,13Z) [(7Z,10Z,13Z)-Hexadecatrienoyl-CoA] [chloroplastMembrane] + [GL0201] DG(16:1(7Z)_16:2(7Z,10Z)) [chloroplastMembrane] + 0.459252 prot_G00216 [chloroplast] => CoA [chloroplast] + [GL0301] TG(16:1(7Z)_16:2(7Z,10Z)_16:3(7Z,10Z,13Z)) [plastoglobuli] | several | 2.3.1.- | ATws_4_1G50340 | -